D-Alanine metabolism in an organism or community that the file does not name
Subsystem of BF_LR (itsamit/BovineGut), a genome-scale metabolic model of an organism or community that the file does not name. It holds 4 reactions and 2 genes.
The model file names no subsystems; reactions are grouped by the subsystem or pathway that their identifiers have in BiGG, VMH, KEGG or MetaCyc, so a group may be only a fragment of its pathway.

1. alanine racemase, EC 5.1.1.1
   L-Alanine ⇌ D-Alanine  (c0bf)
   Genes: fig|6666666.1032887.peg.2349

2. D-AlanineD-Alanine ligase (ADP-forming), EC 6.3.2.4
   2 D-Alanine + ATP → ADP + Ala-Ala + Phosphate + H+  (c0bf)
   Genes: unknown gene

3. alanine racemase, EC 5.1.1.1
   L-Alanine ⇌ D-Alanine  (c0lr)
   Genes: fig|6666666.1104740.peg.1647

4. D-AlanineD-Alanine ligase (ADP-forming), EC 6.3.2.4
   2 D-Alanine + ATP → Phosphate + ADP + Ala-Ala + H+  (c0lr)
   Genes: unknown gene